Inositol phosphate metabolism in Enterococcus faecalis B1874
Subsystem of AGORA2 Enterococcus faecalis B1874, a genome-scale metabolic model of Enterococcus faecalis B1874, version 2.01. It holds 3 reactions and 1 gene.

- Water + 1D-myo-inositol 1-phosphate(2-) => myo-inositol + hydrogenphosphate in the cytosol. Myo-Inositol 1-Phosphatase (EC 3.1.3.25), encoded by S9O_RS15795.
- Water + 1D-myo-inositol 3-phosphate(2-) => myo-inositol + hydrogenphosphate in the cytosol. Myo-Inositol 3-Phosphatase (EC 3.1.3.25), encoded by S9O_RS15795.
- Water + 1D-myo-inositol 4-phosphate(2-) => myo-inositol + hydrogenphosphate in the cytosol. Myo-Inositol 4-Phosphatase (EC 3.1.3.25), encoded by S9O_RS15795.